One subsystem of AGORA2 Staphylococcus aureus M0648, a genome-scale metabolic model of Staphylococcus aureus M0648, version 2.01: 7 reactions and 4 genes.

- 5-Aminosalicylic Acid (Mesalamine) [extracellular space] + Acetyl-CoA [cytosol] => N-Acetyl-5-Aminosalicylic Acid [extracellular space] + CoA [cytosol]. 5-aminosalicylic acid acetylation, encoded by 1213721.3.627_49.peg.
- O2 [extracellular space] + R788 (Fostamatinib) [extracellular space] => CO2 [extracellular space] + H+ [cytosol] + phosphate [cytosol] + R406 [extracellular space]. Glycerone Phosphate Phosphohydrolase (Fostamatinib), encoded by 1213721.3.556.peg.
- Chloramphenicol + H+ + NADPH <=> H2O + NADP+ + Nitrosochloramphenicol in the cytosol. Chloramphenicol Microbiota nitroreduction, encoded by 1213721.3.450.peg.
- Clonazepam + 3 H+ + 3 NADPH <=> 7-Aminoclonazepam + 2 H2O + 3 NADP+ in the cytosol. Clonazepam Microbiota nitroreduction, encoded by 1213721.3.450.peg.
- Gemcitabine + H2O + H+ => 2,2-Difluorodeoxyuridine + Ammonium in the cytosol. Cytidine Deaminase (Gemcitabine), encoded by 1213721.3.2220.peg.
- Acetyl-CoA [cytosol] + Isoniazid [extracellular space] <=> N-Acetylisoniazid [extracellular space] + CoA [cytosol]. 5-aminosalicylic acid acetylation, encoded by 1213721.3.627_49.peg.
- 3 H+ + 3 NADPH + Nitrazepam, Benzalin, Neozepam <=> 7-Amino Nitrozepam + 2 H2O + 3 NADP+ in the cytosol. Nitrazepam Microbiota nitroreduction, encoded by 1213721.3.450.peg.

Subsystem: Drug metabolism